Toluene degradation - Escherichia coli O55:H7 RM12579 (EPEC)
KEGG pathway elr00623
Organism: Escherichia coli O55:H7 RM12579 (EPEC) (Prokaryotes > Bacteria > Enterobacteria > Escherichia)
Projected from a reference pathway through KEGG orthologs, so not all of it need apply to this organism.
Only part of this genome's gene assignments is listed here.
Class: Metabolism > Xenobiotics biodegradation and metabolism

Reactions:
- 3-Chloro-2-methyldienelactone => 3-Chloro-2-methylmaleylacetate. 3-Chloro-2-methyldienelactone + H2O <=> 3-Chloro-2-methylmaleylacetate (R09220, EC 3.1.1.45). Catalysed by carboxymethylenebutenolidase: ECO55CA74_17750, ECO55CA74_22195.
- 2-Chloro-5-methyl-cis-dienelactone => 2-Chloro-5-methylmaleylacetate. 2-Chloro-5-methyl-cis-dienelactone + H2O <=> 2-Chloro-5-methylmaleylacetate (R09222, EC 3.1.1.45). Catalysed by carboxymethylenebutenolidase: ECO55CA74_17750, ECO55CA74_22195.
